Organism: Yersinia frederiksenii
Category: Metabolite Pathway / Metabolic
Propagated by homology from SMP0653530

## Summary
The metabolism of 1-Acyl-sn-glycero-3-phosphoethanolamine compounds represents a tightly coordinated sequence of biosynthetic and degradative processes that connect lipid metabolism with central carbon pathways such as glycolysis. The pathway typically begins with the formation of glycerol 3-phosphate, generated through the NADPH-dependent reduction of dihydroxyacetone phosphate (DHAP) by glycerol-3-phosphate dehydrogenase, linking the lipid pathway to glycolytic intermediates. This glycerol 3-phosphate then serves as a foundational scaffold for phospholipid biosynthesis. In the first acylation step, glycerol-3-phosphate acyltransferase transfers an acyl group from a corresponding acyl-CoA (such as lauroyl-, myristoyl-, or palmitoyl-CoA) to the sn-1 position, producing a lysophosphatidic acid (LysoPA) species. A second acyl chain, typically unsaturated, is added at the sn-2 position by 1-acylglycerol-3-phosphate O-acyltransferase, forming a fully acylated phosphatidic acid (PA). This PA is then activated by CDP-diglyceride synthetase using cytidine triphosphate (CTP) to yield CDP-diacylglycerol (CDP-DG), a key intermediate in the biosynthesis of phospholipids. Through the action of phosphatidylserine synthase, L-serine is incorporated to form phosphatidylserine (PS), which is subsequently decarboxylated by phosphatidylserine decarboxylase to produce phosphatidylethanolamine (PE). This PE can then undergo N-acylation of its ethanolamine headgroup, catalyzed by phospholipase A1, which transfers an additional acyl group (often saturated) from an acyl-CoA to form 1-Acyl-sn-glycero-3-phosphoethanolamine (N-acyl-PE). At this point, the N-acyl-PE molecule may function as a membrane-associated signaling or structural lipid. However, it can also be routed back into central metabolism. Glycerophosphoryl diester phosphodiesterase hydrolyzes the compound to yield 1-acyl-sn-glycerol 3-phosphate, ethanolamine, and a proton. The liberated ethanolamine is further catabolized by ethanolamine ammonia-lyase, which converts it into acetaldehyde and ammonia. Acetaldehyde is then oxidized by acetaldehyde dehydrogenase in the presence of NAD⁺ and Coenzyme A to form acetyl-CoA, a core metabolic intermediate that feeds directly into the TCA cycle or glycolysis via the acetyl-CoA.

Pathway: 2-Acyl-sn-glycero-3-phosphoglycerol (n-C12:0) metabolism (SMP0699120)